Aminobenzoate degradation in Listeria monocytogenes serotype 1/2a str. 95-0093
Subsystem of 1196177.3 (emmamglass/PATHGENN), a genome-scale metabolic model of Listeria monocytogenes serotype 1/2a str. 95-0093. It holds 6 reactions and 10 genes.
The model file names no subsystems; reactions are grouped by the subsystem or pathway that their identifiers have in BiGG, VMH, KEGG or MetaCyc, so a group may be only a fragment of its pathway.
The model names genes by KEGG entries, such as salr:FQU85_09145. These are probably homologs, not this organism's own genes.

- 4-Nitrophenyl phosphate + H2O <=> Phosphate + PNP in the cytosol. 4-Nitrophenylphosphatase (EC 3.1.3.1, 3.1.3.2, 3.1.3.41), encoded by salr:FQU85_09145 or lmo:lmo2401.
- Vanillin + H2O + NAD <=> Vanillate + NADH + 2 H+ in the cytosol. vanillin:NAD oxidoreductase (EC 1.2.1.67), encoded by phr:C6569_00880 or pstg:E8M01_18255.
- Benzamide + H2O => NH3 + Benzoate in the cytosol. Acylamide aminohydrolase (EC 3.5.1.4), encoded by lmn:LM5578_0257 or fbt:D770_25305 or lagg:B0E33_10030 or lmn:LM5578_0928.
- o-Nitrobenzoate + 2 NADPH + 2 H+ <=> o-Hydroxylaminobenzoate + H2O + 2 NADP in the cytosol. rxn07541 (EC 1.7.1.-), encoded by ag:BAF56676.
- Benzoyl phosphate + H2O => Phosphate + H+ + Benzoate in the cytosol. Benzoyl phosphate phosphohydrolase (EC 3.6.1.7), encoded by lmo:lmo1381.
- NADPH + O2 + 2 H+ + Anthranilate => NADP + NH3 + 2,3-Dihydroxybenzoate in the cytosol. Anthranilate,Nadph:Oxygen Oxidoreductase (3-Hydroxylating, Deaminating) (EC 1.14.13.35), no gene assigned.